Porphyrin metabolism - Klebsiella pneumoniae Kp52.145
KEGG pathway kpnk00860
Organism: Klebsiella pneumoniae Kp52.145 (Prokaryotes > Bacteria > Enterobacteria > Klebsiella)
Projected from a reference pathway through KEGG orthologs, so not all of it need apply to this organism.
Class: Metabolism > Metabolism of cofactors and vitamins

Porphyrins are a group of chemical compounds with the backbone ring structure consisting of four linked pyrrole units. Metal complexes of porphyrins, as well as those of corrinoids with the one-carbon shorter ring structure, play important biological roles. They include iron-containing heme, magnesium-containing chlorophyll, nickel-containing coenzyme F430 and cobalt-containing cobamide (such as vitamin B12 coenzyme) as shown in this map.

## Heme biosynthesis, plants and bacteria, glutamate => heme (module M00121, complete in this genome)
1. L-Glutamate => L-Glutamyl-tRNA(Glu). tRNA(Glu) + L-Glutamate + ATP <=> L-Glutamyl-tRNA(Glu) + Diphosphate + AMP (R05578, EC 6.1.1.17). Catalysed by glutamyl-tRNA synthetase: gltX (BN49_3964).
2. L-Glutamyl-tRNA(Glu) => (S)-4-Amino-5-oxopentanoate. L-Glutamyl-tRNA(Glu) + NADPH + H+ <=> (S)-4-Amino-5-oxopentanoate + tRNA(Glu) + NADP+ (R04109, EC 1.2.1.70). Catalysed by glutamyl-tRNA reductase: hemA (BN49_3343).
3. (S)-4-Amino-5-oxopentanoate => 5-Aminolevulinate. 5-Aminolevulinate <=> (S)-4-Amino-5-oxopentanoate (R02272, EC 5.4.3.8). Catalysed by glutamate-1-semialdehyde 2,1-aminomutase: hemL (BN49_4168).
4. 5-Aminolevulinate => Porphobilinogen. 2 5-Aminolevulinate <=> Porphobilinogen + 2 H2O (R00036, EC 4.2.1.24). Catalysed by porphobilinogen synthase: hemB (BN49_1290), unnamed protein product (BN49_3556).
5. Porphobilinogen => Hydroxymethylbilane. 4 Porphobilinogen + H2O <=> Hydroxymethylbilane + 4 Ammonia (R00084, EC 2.5.1.61). Catalysed by hydroxymethylbilane synthase: hemC (BN49_4559).
6. Hydroxymethylbilane => Uroporphyrinogen III. Hydroxymethylbilane <=> Uroporphyrinogen III + H2O (R03165, EC 4.2.1.75). Catalysed by uroporphyrinogen-III synthase: hemD (BN49_4560).
7. Uroporphyrinogen III => Coproporphyrinogen III. Uroporphyrinogen III <=> Coproporphyrinogen III + 4 CO2 (R03197, EC 4.1.1.37). Catalysed by uroporphyrinogen decarboxylase: hemE (BN49_4460).
8. Coproporphyrinogen III => Protoporphyrinogen IX. Coproporphyrinogen III + Oxygen <=> Protoporphyrinogen IX + 2 CO2 + 2 H2O (R03220, EC 1.3.3.3). Catalysed by coproporphyrinogen III oxidase: hemF (BN49_3990). Alternatively: Coproporphyrinogen III + 2 S-Adenosyl-L-methionine <=> Protoporphyrinogen IX + 2 CO2 + 2 L-Methionine + 2 5'-Deoxyadenosine (R06895, EC 1.3.98.3). Catalysed by oxygen-independent coproporphyrinogen III oxidase: hemN (BN49_4687).
9. Protoporphyrinogen IX => Protoporphyrin. Protoporphyrinogen IX + 3 Quinone <=> Protoporphyrin + 3 Hydroquinone (R09489, EC 1.3.5.3). Catalysed by menaquinone-dependent protoporphyrinogen oxidase: hemG (BN49_4495).
10. Protoporphyrin => Heme. Protoporphyrin + Fe2+ <=> Heme + 2 H+ (R00310, EC 4.98.1.1). Catalysed by protoporphyrin/coproporphyrin ferrochelatase: hemH (BN49_1432).

## Cobalamin biosynthesis, cobyrinate a,c-diamide => cobalamin (module M00122, complete in this genome)
1. Cob(II)yrinate a,c diamide => Adenosyl cobyrinate a,c diamide. 2 ATP + 2 Cob(II)yrinate a,c diamide + [Reduced NADPH---hemoprotein reductase] <=> 2 Triphosphate + 2 Adenosyl cobyrinate a,c diamide + [Oxidized NADPH---hemoprotein reductase] (R12184, EC 2.5.1.17). Catalysed by cob(I)alamin adenosyltransferase: unnamed protein product (BN49_0615); cob(I)alamin adenosyltransferase: btuR (BN49_2404).
2. Adenosyl cobyrinate a,c diamide => Adenosyl cobyrinate hexaamide. Adenosyl cobyrinate a,c diamide + 4 L-Glutamine + 4 ATP + 4 H2O <=> Adenosyl cobyrinate hexaamide + 4 L-Glutamate + 4 Orthophosphate + 4 ADP (R05225, EC 6.3.5.10). Catalysed by adenosylcobyric acid synthase: cobQ (BN49_0924).
3. Adenosyl cobyrinate hexaamide => Adenosyl cobinamide. ATP + Adenosyl cobyrinate hexaamide + (R)-1-Aminopropan-2-ol <=> ADP + Orthophosphate + Adenosyl cobinamide (R07302, EC 6.3.1.10). Catalysed by adenosylcobinamide-phosphate synthase: cobD2 (BN49_0909).
4. Adenosyl cobinamide => Adenosyl cobinamide phosphate. Adenosyl cobinamide + ATP <=> Adenosyl cobinamide phosphate + ADP (R05221, EC 2.7.1.156). Catalysed by adenosylcobinamide kinase / adenosylcobinamide-phosphate guanylyltransferase: cobU (BN49_0925). Alternatively: Adenosyl cobinamide + GTP <=> Adenosyl cobinamide phosphate + GDP (R06558, EC 2.7.1.156). Catalysed by adenosylcobinamide kinase / adenosylcobinamide-phosphate guanylyltransferase: cobU.
* Alternative to steps 3-4: Adenosyl cobyrinate hexaamide => Adenosyl cobinamide phosphate. Adenosyl cobyrinate hexaamide + D-1-Aminopropan-2-ol O-phosphate + ATP <=> Adenosyl cobinamide phosphate + ADP + Orthophosphate (R06529, EC 6.3.1.10). Catalysed by adenosylcobinamide-phosphate synthase: cobD2.
5. Adenosyl cobinamide phosphate => Adenosine-GDP-cobinamide. Adenosyl cobinamide phosphate + GTP <=> Adenosine-GDP-cobinamide + Diphosphate (R05222, EC 2.7.7.62). Catalysed by adenosylcobinamide kinase / adenosylcobinamide-phosphate guanylyltransferase: cobU.
6. New starting compound: Dimethylbenzimidazole => N1-(5-Phospho-alpha-D-ribosyl)-5,6-dimethylbenzimidazole. Nicotinate D-ribonucleotide + Dimethylbenzimidazole <=> Nicotinate + N1-(5-Phospho-alpha-D-ribosyl)-5,6-dimethylbenzimidazole + H+ (R04148, EC 2.4.2.21). Catalysed by nicotinate-nucleotide--dimethylbenzimidazole phosphoribosyltransferase: cobT (BN49_0926), cobT2 (BN49_3680).
7. N1-(5-Phospho-alpha-D-ribosyl)-5,6-dimethylbenzimidazole => alpha-Ribazole. N1-(5-Phospho-alpha-D-ribosyl)-5,6-dimethylbenzimidazole + H2O <=> alpha-Ribazole + Orthophosphate (R04594, EC 3.1.3.73). Catalysed by alpha-ribazole phosphatase: cobC (BN49_1730).
8. Adenosine-GDP-cobinamide + alpha-Ribazole => Cobamide coenzyme. Cobamide coenzyme + GMP <=> Adenosine-GDP-cobinamide + alpha-Ribazole (R05223, EC 2.7.8.26). Catalysed by adenosylcobinamide-GDP ribazoletransferase: cobS (BN49_3681).

## Siroheme biosynthesis, glutamyl-tRNA => siroheme (module M00846, complete in this genome)
1. L-Glutamyl-tRNA(Glu) => (S)-4-Amino-5-oxopentanoate. Reaction R04109 (hemA), as in step 2 of module M00121.
2. (S)-4-Amino-5-oxopentanoate => 5-Aminolevulinate. Reaction R02272 (hemL), as in step 3 of module M00121.
3. 5-Aminolevulinate => Porphobilinogen. Reaction R00036 (hemB, unnamed protein product), as in step 4 of module M00121.
4. Porphobilinogen => Hydroxymethylbilane. Reaction R00084 (hemC), as in step 5 of module M00121.
5. Hydroxymethylbilane => Uroporphyrinogen III. Reaction R03165 (hemD), as in step 6 of module M00121.
6. Uroporphyrinogen III => Precorrin 2. 2 S-Adenosyl-L-methionine + Uroporphyrinogen III <=> 2 S-Adenosyl-L-homocysteine + Precorrin 2 (R03194, EC 2.1.1.107). Catalysed by uroporphyrin-III C-methyltransferase / precorrin-2 dehydrogenase / sirohydrochlorin ferrochelatase: cysG2 (BN49_0363), cysG1 (BN49_1011); uroporphyrin-III C-methyltransferase: hemX (BN49_4561).
7. Precorrin 2 => Sirohydrochlorin. Precorrin 2 + NAD+ <=> Sirohydrochlorin + NADH + H+ (R03947, EC 1.3.1.76). Catalysed by uroporphyrin-III C-methyltransferase / precorrin-2 dehydrogenase / sirohydrochlorin ferrochelatase: cysG2, cysG1.
8. Sirohydrochlorin => Siroheme. Siroheme + 2 H+ <=> Fe2+ + Sirohydrochlorin (R02864, EC 4.99.1.4). Catalysed by uroporphyrin-III C-methyltransferase / precorrin-2 dehydrogenase / sirohydrochlorin ferrochelatase: cysG2, cysG1.

## Cobalamin biosynthesis, anaerobic, uroporphyrinogen III => sirohydrochlorin => cobyrinate a,c-diamide (module M00924, partly present)
1. Uroporphyrinogen III => Precorrin 2. Reaction R03194 (cysG2, cysG1, hemX), as in step 6 of module M00846.
2. Precorrin 2 => Sirohydrochlorin. Reaction R03947 (cysG2, cysG1), as in step 7 of module M00846.
3. Sirohydrochlorin => Cobalt-sirohydrochlorin. Sirohydrochlorin + Cobalt ion <=> Cobalt-sirohydrochlorin + 2 H+ (R05807, EC 4.99.1.3). Catalysed by sirohydrochlorin cobaltochelatase: cbiK (BN49_0918).
4. Cobalt-sirohydrochlorin => Cobalt-factor III. Cobalt-sirohydrochlorin + S-Adenosyl-L-methionine <=> Cobalt-factor III + S-Adenosyl-L-homocysteine (R05808, EC 2.1.1.151). Catalysed by precorrin-2/cobalt-factor-2 C20-methyltransferase: cbiL (BN49_0919).
5. Cobalt-factor III => Cobalt-precorrin 4. S-Adenosyl-L-methionine + Cobalt-factor III + Reduced acceptor <=> S-Adenosyl-L-homocysteine + Cobalt-precorrin 4 + Acceptor (R11580, EC 2.1.1.272). Catalysed by precorrin-3B C17-methyltransferase / cobalt-factor III methyltransferase: cbiH (BN49_0916).
6. Cobalt-precorrin 4 => Cobalt-precorrin 5A. Cobalt-precorrin 4 + S-Adenosyl-L-methionine <=> Cobalt-precorrin 5A + S-Adenosyl-L-homocysteine (R05810, EC 2.1.1.271). Catalysed by precorrin-4/cobalt-precorrin-4 C11-methyltransferase: cbiF (BN49_0914).
7. Cobalt-precorrin 5A => Cobalt-precorrin 5B. Cobalt-precorrin 5A + H2O <=> Cobalt-precorrin 5B + Acetaldehyde (R07772, EC 3.7.1.12). Catalysed by cobalt-precorrin 5A hydrolase: cbiG (BN49_0915).
8. Cobalt-precorrin 5B => Cobalt-precorrin 6. Cobalt-precorrin 5B + S-Adenosyl-L-methionine <=> Cobalt-precorrin 6 + S-Adenosyl-L-homocysteine (R07773, EC 2.1.1.195). Catalysed by cobalt-precorrin-5B (C1)-methyltransferase: cbiD (BN49_0911).
9. Cobalt-precorrin 6 => Cobalt-dihydro-precorrin 6. Cobalt-precorrin 6 + NADH + H+ <=> Cobalt-dihydro-precorrin 6 + NAD+ (R05812, EC 1.3.1.106). Catalysed by precorrin-6A/cobalt-precorrin-6A reductase: cbiJ (BN49_0917).
10. Cobalt-dihydro-precorrin 6 => Cobalt-precorrin 7. Cobalt-dihydro-precorrin 6 + S-Adenosyl-L-methionine <=> Cobalt-precorrin 7 + S-Adenosyl-L-homocysteine + CO2 (R07774, EC 2.1.1.196). Catalysed by cobalt-precorrin-6B (C15)-methyltransferase: cbiT (BN49_0913).
11. Cobalt-precorrin 7 => Cobalt-precorrin 8. Cobalt-precorrin 7 + S-Adenosyl-L-methionine <=> Cobalt-precorrin 8 + S-Adenosyl-L-homocysteine (R07775, EC 2.1.1.289). Catalysed by cobalt-precorrin-7 (C5)-methyltransferase: cbiE (BN49_0912).
12. Cobalt-precorrin 8 <=> Cobyrinate (R05814, EC 5.4.99.60). Catalysed by precorrin-8X/cobalt-precorrin-8 methylmutase: cbiC (BN49_0910).
13. Cobyrinate => Cob(II)yrinate a,c diamide. Cobyrinate + 2 L-Glutamine + 2 ATP + 2 H2O <=> Cob(II)yrinate a,c diamide + 2 L-Glutamate + 2 ADP + 2 Orthophosphate (R05815, EC 6.3.5.11). Catalysed by cobyrinic acid a,c-diamide synthase: cbiA (BN49_0908).

## Cobalamin biosynthesis, aerobic, uroporphyrinogen III => precorrin 2 => cobyrinate a,c-diamide (module M00925, partly present)
1. Uroporphyrinogen III => Precorrin 2. Reaction R03194 (cysG2, cysG1, hemX), as in step 6 of module M00846.
2. Precorrin 2 => Precorrin 3A. S-Adenosyl-L-methionine + Precorrin 2 <=> S-Adenosyl-L-homocysteine + Precorrin 3A + H+ (R03948, EC 2.1.1.130). Catalysed by precorrin-2/cobalt-factor-2 C20-methyltransferase: cbiL.
3. Precorrin 3A => Precorrin 3B. Reaction R05217. No gene is listed for this step.
4. Precorrin 3B => Precorrin 4. S-Adenosyl-L-methionine + Precorrin 3B <=> S-Adenosyl-L-homocysteine + Precorrin 4 (R05180, EC 2.1.1.131). Catalysed by precorrin-3B C17-methyltransferase / cobalt-factor III methyltransferase: cbiH.
5. Precorrin 4 => Precorrin 5. S-Adenosyl-L-methionine + Precorrin 4 <=> S-Adenosyl-L-homocysteine + Precorrin 5 (R05181, EC 2.1.1.133). Catalysed by precorrin-4/cobalt-precorrin-4 C11-methyltransferase: cbiF.
6. Precorrin 5 => Precorrin 6X. Reaction R05219. No gene is listed for this step.
7. Precorrin 6X => Precorrin 6Y. Precorrin 6Y + NADP+ <=> Precorrin 6X + NADPH + H+ (R05150, EC 1.3.1.54). Catalysed by precorrin-6A/cobalt-precorrin-6A reductase: cbiJ.
8. Precorrin 6Y => Precorrin 8X. Reaction R05149. No gene is listed for this step.
9. Precorrin 8X <=> Hydrogenobyrinate (R05177, EC 5.4.99.61). Catalysed by precorrin-8X/cobalt-precorrin-8 methylmutase: cbiC.
10. Hydrogenobyrinate => Hydrogenobyrinate a,c diamide. Hydrogenobyrinate + 2 L-Glutamine + 2 ATP + 2 H2O <=> Hydrogenobyrinate a,c diamide + 2 Orthophosphate + 2 L-Glutamate + 2 ADP (R05224, EC 6.3.5.9). Catalysed by cobyrinic acid a,c-diamide synthase: cbiA.
11. Hydrogenobyrinate a,c diamide => Cob(II)yrinate a,c diamide. Reaction R05227. No gene is listed for this step.

## Further reactions
* Coproporphyrin III => Fe-coproporphyrin III. Fe-coproporphyrin III + 2 H+ <=> Coproporphyrin III + Fe2+ (R11329, EC 4.99.1.9). Catalysed by protoporphyrin/coproporphyrin ferrochelatase: hemH.
* Cob(I)yrinate a,c diamide => Adenosyl cobyrinate a,c diamide. Cob(I)yrinate a,c diamide + ATP <=> Adenosyl cobyrinate a,c diamide + Triphosphate (R05220, EC 2.5.1.17). Catalysed by cob(I)alamin adenosyltransferase: unnamed protein product; cob(I)alamin adenosyltransferase: btuR.
* Uroporphyrinogen I => Coproporphyrinogen I. Uroporphyrinogen I <=> Coproporphyrinogen I + 4 CO2 (R04972, EC 4.1.1.37). Catalysed by uroporphyrinogen decarboxylase: hemE.
* Fe2+ => Fe3+. Oxygen + 4 Fe2+ + 4 H+ <=> 4 Fe3+ + 2 H2O (R00078, EC 1.16.3.1). Catalysed by bacterioferritin: bfr (BN49_0395).
* Heme => Heme O. Heme + H2O + trans,trans-Farnesyl diphosphate <=> Heme O + Diphosphate (R07411, EC 2.5.1.141). Catalysed by heme o synthase: cyoE (BN49_1364).
* Cob(I)alamin => Cobamide coenzyme. ATP + Cob(I)alamin <=> Triphosphate + Cobamide coenzyme (R01492, EC 2.5.1.154, 2.5.1.17). Catalysed by cob(I)alamin adenosyltransferase: unnamed protein product; ethanolamine utilization cobalamin adenosyltransferase: eutT (BN49_4004); cob(I)alamin adenosyltransferase: btuR.
* L-Threonine => L-Threonine O-3-phosphate. L-Threonine + ATP <=> L-Threonine O-3-phosphate + ADP (R06531, EC 2.7.1.177). Catalysed by L-threonine kinase: pduX (BN49_0885).
* L-Threonine O-3-phosphate => D-1-Aminopropan-2-ol O-phosphate. L-Threonine O-3-phosphate <=> D-1-Aminopropan-2-ol O-phosphate + CO2 (R06530, EC 4.1.1.81). Catalysed by threonine-phosphate decarboxylase: cobD1 (BN49_0884).
* Cobinamide => Adenosyl cobinamide. ATP + Cobinamide <=> Triphosphate + Adenosyl cobinamide (R07268, EC 2.5.1.17). Catalysed by cob(I)alamin adenosyltransferase: unnamed protein product; cob(I)alamin adenosyltransferase: btuR.

## Compounds on the reference map, across all species
L-Glutamate; Heme; Glycine; L-Threonine; Cobamide coenzyme; 5-Aminolevulinate; Bilirubin; Biliverdin; Cytochrome c; Cob(II)alamin; Siroheme; Cob(I)alamin; Porphobilinogen; Aquacob(III)alamin; Hydroxymethylbilane; Uroporphyrinogen III; Protoporphyrinogen IX; Hemoglobin; Chlorophyllide; Protoporphyrin; Precorrin 2; Uroporphyrin III; 4,5-Dioxopentanoate; Cyanocobalamin; Protochlorophyllide; L-Glutamyl-tRNA(Glu); Transferrin[Fe(II)]2; Dimethylbenzimidazole; Transferrin[Fe(III)]2; (R)-1-Aminopropan-2-ol; Coproporphyrinogen III; Aminoimidazole ribotide; Magnesium protoporphyrin; (S)-4-Amino-5-oxopentanoate; D-1-Aminopropan-2-ol O-phosphate; Magnesium protoporphyrin monomethyl ester; N1-(5-Phospho-alpha-D-ribosyl)-5,6-dimethylbenzimidazole; Chlorophyll a; Chlorophyll b; Uroporphyrinogen I; Uroporphyrin I; Coproporphyrinogen I; Coproporphyrin I; Coproporphyrin III; Precorrin 3A; Cobyrinate; Cobinamide; alpha-Ribazole; Coenzyme F430; Sirohydrochlorin; Apoferritin; Apotransferrin; Oxyhemoglobin; Myoglobin; Cytochrome a; Catalase; Peroxidase; (3Z)-Phycocyanobilin; Bilirubin beta-diglucuronide; L-Urobilinogen; I-Urobilinogen; D-Urobilinogen; L-Urobilin; Urobilin; D-Urobilin; Pheophytin a; Bacteriopheophytin; (3Z)-Phycoerythrobilin; (3Z)-Phytochromobilin; Precorrin 6Y; Precorrin 6X; Hydrogenobyrinate; Precorrin 3B; Precorrin 4; Precorrin 8X; Precorrin 5; Hydrogenobyrinate a,c diamide; Cob(II)yrinate a,c diamide; Cob(I)yrinate a,c diamide; Adenosyl cobyrinate a,c diamide; Adenosyl cobyrinate hexaamide; Adenosyl cobinamide; Adenosyl cobinamide phosphate; Adenosine-GDP-cobinamide; Bacteriochlorophyll a; Bacteriochlorophyll b; Cobalt-sirohydrochlorin; Cobalt-precorrin 4; Cobalt-precorrin 6; Cobalt-dihydro-precorrin 6; Cobalt-precorrin 8; 15,16-Dihydrobiliverdin; 13(1)-Hydroxy-magnesium-protoporphyrin IX 13-monomethyl ester; 13(1)-Oxo-magnesium-protoporphyrin IX 13-monomethyl ester; Divinylprotochlorophyllide; Divinyl chlorophyllide a; Divinylchlorophyll a; Zn-Bacteriochlorophyll a; L-Threonine O-3-phosphate; Fe2+; Fe3+; Heme A; Heme O; Cobalt-precorrin 5A; Cobalt-precorrin 5B; Cobalt-precorrin 7; 7(1)-Hydroxychlorophyllide a; Chlorophyllide b; Cobalt-factor III; Pheophorbide a; Red chlorophyll catabolite; Pyropheophorbide a; Primary fluorescent chlorophyll catabolite; 7(1)-Hydroxychlorophyll a; 3-Vinylbacteriochlorophyllide a; 3-Hydroxyethylbacteriochlorophyllide a; 3-Hydroxyethylchlorophyllide a; Bacteriochlorophyllide a; Bacteriochlorophyllide b; 8-Ethyl-12-methyl-3-vinylbacteriochlorophyllide d; Bacteriochlorophyllide d; Bacteriochlorophyllide c; Bacteriochlorophyll d; Bacteriochlorophyll c; Ferritin; 5-Oxo-delta-bilirubin; Geranylgeranyl bacteriochlorophyllide a; Fe-coproporphyrin III; 8,12-Diethyl-3-vinylbacteriochlorophyllide d; 12-Ethyl-8-propyl-3-vinylbacteriochlorophyllide d; 12-Ethyl-8-isobutyl-3-vinylbacteriochlorophyllide d; 8-Ethyl-12-methylbacteriochlorophyllide d; 8,12-Diethylbacteriochlorophyllide d; 12-Ethyl-8-propylbacteriochlorophyllide d; 12-Ethyl-8-isobutylbacteriochlorophyllide d; Geranylgeranyl bacteriochlorophyllide b; Nickel-sirohydrochlorin; Nickel-sirohydrochlorin a,c-diamide; 15,17(3)-Seco-F430-17(3)-acid; Bacteriochlorophyllide e; Biliverdin-IX-delta; Biliverdin-IX-beta; 5-Hydroxybenzimidazole; 12,18-Didecarboxysiroheme; Dihydro-heme d1; Heme d1; 5-Methoxybenzimidazole; 5-Methoxy-6-methylbenzimidazole

## Modules complete in this genome
* Heme biosynthesis, plants and bacteria, glutamate => heme (M00121)
* Cobalamin biosynthesis, cobyrinate a,c-diamide => cobalamin (M00122)
* Siroheme biosynthesis, glutamyl-tRNA => siroheme (M00846)

## Related pathways
* Purine metabolism; Alanine, aspartate and glutamate metabolism; Glycine, serine and threonine metabolism; Riboflavin metabolism
